376_genome (pavan-kumar-s/community_modelling): L-ornithine biosynthesis II
Organism: an organism or community that the file does not name
5 reactions and 9 genes.

1. ATP:L-glutamate 5-phosphotransferase (rxn00179_c0), EC 2.7.2.11
   ATP + L-Glutamate <=> ADP + L-Glutamyl 5-phosphate  (cytosol)
   Genes: NODE_1_1275144_1274125
   KEGG R00239; MetaNetX MNXR100277

2. L-glutamate-5-semialdehyde:NADP+ 5-oxidoreductase (phosphorylating) (rxn02373_c0), EC 1.2.1.41
   H+ + NADPH + L-Glutamyl 5-phosphate => Phosphate + NADP + L-Glutamate5-semialdehyde  (cytosol)
   Genes: NODE_1_1273659_1272412
   KEGG R03313; MetaNetX MNXR99896

3. L-Glutamate:NAD+ oxidoreductase (deaminating) (rxn00182_c0), EC 1.4.1.3
   H2O + NAD + L-Glutamate <=> H+ + NADH + 2-Oxoglutarate + NH3  (cytosol)
   Genes: NODE_7_126439_127770 or NODE_7_111511_112839
   KEGG R00243; MetaNetX MNXR100085

4. L-Glutamate:NADP+ oxidoreductase (deaminating) (rxn00184_c0), EC 1.4.1.4
   H2O + L-Glutamate + NADP <=> H+ + 2-Oxoglutarate + NADPH + NH3  (cytosol)
   Genes: (NODE_2_846035_847456 or NODE_3_487609_488943) and NODE_3_483002_487549 and (NODE_7_111529_112842 or NODE_7_126442_127773)
   KEGG R00248; MetaNetX MNXR100086

5. (S)-4-Amino-5-oxopentanoate:NADP+ 5-oxidoreductase (rxn02990_c0), EC 1.2.1.41
   NADPH + L-Glutamyl 1-phosphate => Phosphate + NADP + L-Glutamate1-semialdehyde  (cytosol)
   Genes: NODE_1_1273659_1272412